Starch and sucrose metabolism in Levilactobacillus brevis
Subsystem of Lactobacillus brevis strain HF01 (Tjmoutinho/Lactobacillus), a genome-scale metabolic model of Levilactobacillus brevis. It holds 9 reactions and 12 genes.
The model file names no subsystems; reactions are grouped by the subsystem or pathway that their identifiers have in BiGG, VMH, KEGG or MetaCyc, so a group may be only a fragment of its pathway.

- Phosphate + TRHL <=> D-Glucose + beta-D-Glucose 1-phosphate in the cytosol. alpha,alpha-Trehalose:orthophosphate beta-D-glucosyltransferase (EC 2.4.1.64), encoded by (1580_._131_._peg_._2414 or 1580_._131_._peg_._523) and 1580_._131_._peg_._523.
- Phosphate + Maltose <=> D-Glucose + beta-D-Glucose 1-phosphate in the cytosol. Maltose:phosphate 1-beta-D-glucosyltransferase (EC 2.4.1.8), encoded by (1580_._131_._peg_._2414 or 1580_._131_._peg_._523) and 1580_._131_._peg_._523.
- H2O + Amylotriose <=> D-Glucose + Maltose in the cytosol. Maltodextrin glucosidase (maltotriose) (EC 2.4.1.8, 3.2.1.20), encoded by 1580_._131_._peg_._532.
- H2O + Starch <=> D-Glucose + Amylose in the cytosol. Dextrin 6-alpha-D-glucanohydrolase (EC 3.2.1.33), encoded by 1580_._131_._peg_._1629 or 1580_._131_._peg_._2267.
- H2O + TRHL <=> 2 D-Glucose in the cytosol. alpha,alpha-Trehalose glucohydrolase (EC 3.2.1.28), encoded by 1580_._131_._peg_._852.
- H2O + Maltose => 2 D-Glucose in the cytosol. maltose glucohydrolase (EC 3.2.1.20), encoded by 1580_._131_._peg_._532 or (1580_._131_._peg_._1944 or 1580_._131_._peg_._851).
- beta-D-Glucose 1-phosphate <=> beta-D-Glucose 6-phosphate in the cytosol. beta-D-Glucose 1-phosphate 1,6-phosphomutase (EC 5.4.2.6), encoded by (1580_._131_._peg_._1170 or 1580_._131_._peg_._2816) or (1580_._131_._peg_._1170 or 1580_._131_._peg_._2816).
- H2O + CELB => 2 beta-D-Glucose in the cytosol. cellobiose glucohydrolase (EC 3.2.1.21), encoded by 1580_._131_._peg_._1579 or 1580_._131_._peg_._2357.
- H2O + CELB => 2 D-Glucose in the cytosol. cellobiose glucohydrolase (EC 3.2.1.21, 3.2.1.74), encoded by 1580_._131_._peg_._1579 or 1580_._131_._peg_._2357.